# Other glycan degradation - Asticcacaulis sp. MM231
KEGG pathway astm00511
Organism: Asticcacaulis sp. MM231 (Prokaryotes > Bacteria > Alphaproteobacteria > Asticcacaulis)
Derived from the reference map by orthology, which does not show that the pathway is active here.
Only part of this genome's gene assignments is listed here.
Class: Metabolism > Glycan biosynthesis and metabolism

## Genes
  MMA231_01448: Beta-galactosidase BoGH2A [K01190; EC 3.2.1.23]
  MMA231_04090: Beta-galactosidase BoGH2A [K01190; EC 3.2.1.23]
  lacZ_3 (MMA231_04227): beta-mannosidase [K01192; EC 3.2.1.25]
  MMA231_03074: hypothetical protein [K01206; EC 3.2.1.51]
  MMA231_04091: hypothetical protein [K01206; EC 3.2.1.51]
  chb_1 (MMA231_00046): hexosaminidase [K12373; EC 3.2.1.52]
  chb_2 (MMA231_03864): hexosaminidase [K12373; EC 3.2.1.52]
